One subsystem of 290054.0 (lanl/friendlyNets), a genome-scale metabolic model of Eubacterium coprostanoligenes: 12 reactions and 10 genes.
The model file names no subsystems; reactions are grouped by the subsystem or pathway that their identifiers have in BiGG, VMH, KEGG or MetaCyc, so a group may be only a fragment of its pathway.

1. N-Acetylneuraminate pyruvate-lyase (N-acetyl-D-mannosamine-forming), EC 2.7.1.59, 4.1.3.3, 4.2.1.66
   Neu5Ac <=> N-Acetyl-D-mannosamine + Pyruvate  (cytosol)
   Genes: MCI6254588.1

2. ATP:N-acyl-D-mannosamine 6-phosphotransferase, EC 2.7.1.60
   ATP + N-Acetyl-D-mannosamine => N-Acetylmannosamine 6-phosphate + ADP + H+  (cytosol)
   Genes: MCI6254586.1

3. N-Acetyl-D-glucosamine 6-phosphate 2-epimerase, EC 5.1.3.9
   N-Acetyl-D-glucosamine 6-phosphate <=> N-Acetylmannosamine 6-phosphate  (cytosol)
   Genes: MCI6254587.1

4. N-Acetyl-D-glucosamine-6-phosphate amidohydrolase, EC 3.5.1.25
   N-Acetyl-D-glucosamine 6-phosphate + H2O <=> Acetate + D-Glucosamine phosphate  (cytosol)
   Genes: MCI6253601.1

5. D-glucosamine-6-phosphate aminohydrolase (ketol isomerizing), EC 3.5.99.6
   H2O + D-Glucosamine phosphate => NH3 + D-fructose-6-phosphate  (cytosol)
   Genes: MCI6254777.1

6. D-Glucosamine 1-phosphate 1,6-phosphomutase, EC 5.4.2.10
   D-Glucosamine1-phosphate <=> D-Glucosamine phosphate  (cytosol)
   Genes: MCI6254551.1

7. UDP-N-acetylmuramate:NADP+ oxidoreductase, EC 1.1.1.158, 1.3.1.98
   NADP + UDP-MurNAc <=> UDP-N-acetylglucosamine enolpyruvate + NADPH + H+  (cytosol)
   Genes: MCI6253589.1

8. Acetyl-CoA:D-glucosamine-1-phosphate N-acetyltransferase, EC 2.3.1.157
   D-Glucosamine1-phosphate + Acetyl-CoA => N-Acetyl-D-glucosamine1-phosphate + CoA + H+  (cytosol)
   Genes: MCI6254019.1 and MCI6254019.1

9. UTP:N-acetyl-alpha-D-glucosamine-1-phosphate uridylyltransferase, EC 2.7.7.23
   UTP + N-Acetyl-D-glucosamine1-phosphate => PPi + UDP-N-acetylglucosamine  (cytosol)
   Genes: MCI6254019.1 and MCI6254019.1

10. Phosphoenolpyruvate:UDP-N-acetyl-D-glucosamine 1-carboxyvinyl-transferase, EC 2.5.1.7
   UDP-N-acetylglucosamine + Phosphoenolpyruvate => Phosphate + UDP-N-acetylglucosamine enolpyruvate  (cytosol)
   Genes: MCI6254828.1 or MCI6253603.1

11. UDP-N-acetyl-D-glucosamine 4-epimerase, EC 5.1.3.2, 5.1.3.7
   UDP-N-acetylglucosamine => UDP-N-acetyl-D-galactosamine  (cytosol)

12. UDP-N-acetyl-D-glucosamine 2-epimerase, EC 5.1.3.14
   UDP-N-acetylglucosamine => UDP-N-acetyl-D-mannosamine  (cytosol)

Subsystem: Amino sugar and nucleotide sugar metabolism